NAD metabolism in Enterococcus casseliflavus ATCC 12755
Subsystem of AGORA2 Enterococcus casseliflavus ATCC 12755, a genome-scale metabolic model of Enterococcus casseliflavus ATCC 12755, version 2.01. It holds 12 reactions and 10 genes.

reaction | equation | compartment | EC | gene rule | PMID
NADK: NAD Kinase | ATP + Nicotinamide adenine dinucleotide -> ADP + proton + Nicotinamide adenine dinucleotide phosphate | cytosol | 2.7.1.23 | g.3600.peg.1397 | -
NADK2: NAD kinase (dTTP) | dTTP + Nicotinamide adenine dinucleotide -> dTDP + proton + Nicotinamide adenine dinucleotide phosphate | cytosol | 2.7.1.23 | g.3600.peg.1397 | -
NMNAT: nicotinamide-nucleotide adenylyltransferase | ATP + proton + NMN -> Nicotinamide adenine dinucleotide + Diphosphate | cytosol | 2.7.7.1, 2.7.7.18 | g.3600.peg.386 | -
NMNPH: NMN phosphatase | ADP + proton + NMN -> ATP + N-Ribosylnicotinamide | cytosol | 3.1.3.2 | g.3600.peg.134 | -
PNP: Purine-Nucleoside Phosphorylase | hydrogenphosphate + N-Ribosylnicotinamide <-> proton + Nicotinamide + alpha-D-Ribose 1-phosphate | cytosol | 2.4.2.-, 2.4.2.1 | g.3600.peg.612 or g.3600.peg.298 | -
NNAM: nicotinamidase | Water + Nicotinamide -> Nicotinate + Ammonium | cytosol | 3.5.1.19 | g.3600.peg.2887 | -
NAPRT: NAPRTase | proton + Nicotinate + 5-Phospho-alpha-D-ribose 1-diphosphate -> Nicotinate D-ribonucleotide + Diphosphate | cytosol | 2.4.2.11 | g.3600.peg.2062 | -
NNATr: Nicotinate-Nucleotide Adenylyltransferase | ATP + proton + Nicotinate D-ribonucleotide -> Deamino-NAD+ + Diphosphate | cytosol | 2.7.7.1, 2.7.7.18 | 888066.3.1093.peg | -
NADS1: NAD synthase (nh3) | ATP + Deamino-NAD+ + Ammonium -> AMP + proton + Nicotinamide adenine dinucleotide + Diphosphate | cytosol | 6.3.1.5, 6.3.5.1 | 888066.3.307.peg | -
NNDMBRT: Nicotinate-nucleotide dimethylbenzimidazole phosphoribosyltransferase | 5,6-Dimethylbenzimidazole + Nicotinate D-ribonucleotide -> N1-(5-Phospho-alpha-D-ribosyl)-5,6-dimethylbenzimidazole + proton + Nicotinate | cytosol | 2.4.2.21 | - | -
NP1_r: nucleotide phosphatase | proton + Nicotinate + alpha-D-Ribose 1-phosphate <-> Nicotinate D-ribonucleoside + hydrogenphosphate | cytosol | 2.4.2.1 | g.3600.peg.298 or g.3600.peg.612 | -
NPR: NADH peroxidase | Hydrogen peroxide + proton + Nicotinamide adenine dinucleotide - reduced -> 2 Water + Nicotinamide adenine dinucleotide | cytosol | - | g.3600.peg.2395 or g.3600.peg.2395 | -

Genes: g.3600.peg.1397, 888066.3.307.peg, g.3600.peg.2062, g.3600.peg.386, g.3600.peg.134, g.3600.peg.2887, 888066.3.1093.peg, g.3600.peg.298, g.3600.peg.612, g.3600.peg.2395